One subsystem of Saccharomyces cerevisiae-O-971.673428820528 (SandraCastilloPriego/CarveFungi), a genome-scale metabolic model of Saccharomyces cerevisiae: 3 reactions and 2 genes.
The model file names no subsystems; reactions are grouped by the subsystem or pathway that their identifiers have in BiGG, VMH, KEGG or MetaCyc, so a group may be only a fragment of its pathway.

- CO2 + H2O <-> H+ + hydrogencarbonate in the cytosol. carbonate hydro-lyase (carbon-dioxide-forming) (4.2.1.1), encoded by NP_014362.3. KEGG R10092.
- CO2 + H2O <-> H+ + hydrogencarbonate in the nucleus. carbonate hydro-lyase (carbon-dioxide-forming) (4.2.1.1), encoded by NP_014362.3. KEGG R10092.
- FMNH2 + dioxygen + ethylnitronate <-> acetaldehyde + FMN(3-) + H+ + H2O + nitrite in the cytosol. ethylnitronate:oxygen 2-oxidoreductase (nitrite-forming) (EC 1.13.12.16), encoded by NP_012683.4. KEGG R00025.

Subsystem: Nitrogen metabolism